# One carbon pool by folate - Burkholderia pseudomallei A79A
KEGG pathway bpso00670
Organism: Burkholderia pseudomallei A79A (Prokaryotes > Bacteria > Betaproteobacteria > Burkholderia)
Projected from a reference pathway through KEGG orthologs, so not all of it need apply to this organism.
Class: Metabolism > Metabolism of cofactors and vitamins

C1-unit interconversion, prokaryotes (module M00140, partly present):
1. Tetrahydrofolate <=> 5,10-Methylenetetrahydrofolate. 5,10-Methylenetetrahydrofolate + Glycine + H2O <=> Tetrahydrofolate + L-Serine (R00945, EC 2.1.2.1). Catalysed by glycine hydroxymethyltransferase: X996_1401, glyA2 (X996_3726).
2. 5,10-Methylenetetrahydrofolate <=> 5,10-Methenyltetrahydrofolate. 5,10-Methylenetetrahydrofolate + NADP+ <=> 5,10-Methenyltetrahydrofolate + NADPH (R01220, EC 1.5.1.5). Catalysed by methylenetetrahydrofolate dehydrogenase (NADP+) / methenyltetrahydrofolate cyclohydrolase: X996_1863.
3. 5,10-Methenyltetrahydrofolate <=> 10-Formyltetrahydrofolate. 5,10-Methenyltetrahydrofolate + H2O <=> 10-Formyltetrahydrofolate + H+ (R01655, EC 3.5.4.9). Catalysed by methylenetetrahydrofolate dehydrogenase (NADP+) / methenyltetrahydrofolate cyclohydrolase: X996_1863.
4. 10-Formyltetrahydrofolate <=> Tetrahydrofolate. Reaction R00943. No gene is listed for this step.

Further reactions:
- 5-Methyltetrahydrofolate <=> Tetrahydrofolate. 5-Methyltetrahydrofolate + L-Homocysteine <=> Tetrahydrofolate + L-Methionine (R00946, EC 2.1.1.13). Catalysed by 5-methyltetrahydrofolate--homocysteine methyltransferase: X996_292, metH (X996_293).
- Tetrahydrofolate <=> 5,10-Methylenetetrahydrofolate. [Protein]-S8-aminomethyldihydrolipoyllysine + Tetrahydrofolate <=> Dihydrolipoylprotein + 5,10-Methylenetetrahydrofolate + Ammonia (R04125, EC 2.1.2.10). Catalysed by glycine cleavage system T protein (aminomethyltransferase): gcvT (X996_750).
- 5,10-Methylenetetrahydrofolate <=> Dihydrofolate. dUMP + 5,10-Methylenetetrahydrofolate <=> Dihydrofolate + dTMP (R02101, EC 2.1.1.45). Catalysed by thymidylate synthase: thyA (X996_1686), X996_4307.
- Dihydrofolate <=> Tetrahydrofolate. Tetrahydrofolate + NAD+ <=> Dihydrofolate + NADH + H+ (R00936, EC 1.5.1.3). Catalysed by dihydrofolate reductase: X996_1680.
- Dihydrofolate <=> Tetrahydrofolate. Tetrahydrofolate + NADP+ <=> Dihydrofolate + NADPH + H+ (R00939, EC 1.5.1.3). Catalysed by dihydrofolate reductase: X996_1680.
- 5,10-Methylenetetrahydrofolate => 5-Methyltetrahydrofolate. 5-Methyltetrahydrofolate + NAD+ <=> 5,10-Methylenetetrahydrofolate + NADH + H+ (R07168, EC 1.5.1.54). Catalysed by methylenetetrahydrofolate reductase (NADH): metF (X996_826).
- 5,10-Methenyltetrahydrofolate => Folinic acid. Folinic acid <=> 5,10-Methenyltetrahydrofolate + H2O (R02300, EC 2.1.2.10). Catalysed by glycine cleavage system T protein (aminomethyltransferase): gcvT.
- Folinic acid => 5,10-Methenyltetrahydrofolate. ATP + Folinic acid + H+ <=> ADP + Orthophosphate + 5,10-Methenyltetrahydrofolate (R02301, EC 6.3.3.2). Catalysed by 5-formyltetrahydrofolate cyclo-ligase: X996_449.
- 5,10-Methenyltetrahydrofolate => Tetrahydrofolate. 5'-Phosphoribosylglycinamide + 5,10-Methenyltetrahydrofolate + H2O <=> 5'-Phosphoribosyl-N-formylglycinamide + Tetrahydrofolate (R04326, EC 2.1.2.2). Catalysed by phosphoribosylglycinamide formyltransferase 1: purN (X996_3290).
- 10-Formyltetrahydrofolate => Tetrahydrofolate. 10-Formyltetrahydrofolate + H2O <=> Formate + Tetrahydrofolate (R00944, EC 3.5.1.10). Catalysed by formyltetrahydrofolate deformylase: purU (X996_130), X996_3737.
- 10-Formyltetrahydrofolate => Tetrahydrofolate. L-Methionyl-tRNA + 10-Formyltetrahydrofolate <=> Tetrahydrofolate + N-Formylmethionyl-tRNA (R03940, EC 2.1.2.9). Catalysed by methionyl-tRNA formyltransferase: fmt (X996_543), X996_2176.
- 10-Formyltetrahydrofolate <=> Tetrahydrofolate. 10-Formyltetrahydrofolate + 5'-Phosphoribosylglycinamide <=> Tetrahydrofolate + 5'-Phosphoribosyl-N-formylglycinamide (R04325, EC 2.1.2.2). Catalysed by phosphoribosylglycinamide formyltransferase 1: purN.
- 10-Formyltetrahydrofolate <=> Tetrahydrofolate. 10-Formyltetrahydrofolate + 1-(5'-Phosphoribosyl)-5-amino-4-imidazolecarboxamide <=> Tetrahydrofolate + 1-(5'-Phosphoribosyl)-5-formamido-4-imidazolecarboxamide (R04560, EC 2.1.2.3). Catalysed by phosphoribosylaminoimidazolecarboxamide formyltransferase / IMP cyclohydrolase: purH (X996_1259).
- Folate => Tetrahydrofolate. Tetrahydrofolate + 2 NAD+ <=> Folate + 2 NADH + 2 H+ (R00937, EC 1.5.1.3). Catalysed by dihydrofolate reductase: X996_1680.
- Folate => Tetrahydrofolate. Tetrahydrofolate + 2 NADP+ <=> Folate + 2 NADPH + 2 H+ (R00940, EC 1.5.1.3). Catalysed by dihydrofolate reductase: X996_1680.
- Folate <=> Dihydrofolate. Dihydrofolate + NAD+ <=> Folate + NADH + H+ (R02235, EC 1.5.1.3). Catalysed by dihydrofolate reductase: X996_1680.
- Folate <=> Dihydrofolate. Dihydrofolate + NADP+ <=> Folate + NADPH + H+ (R02236, EC 1.5.1.3). Catalysed by dihydrofolate reductase: X996_1680.

Modules complete in this genome:
- Tetrahydrofolate biosynthesis, GTP => THF (M00126)
- Betaine biosynthesis, choline => betaine (M00555)
- Glycine cleavage system (M00621)
